Citrate cycle (TCA cycle) - Brucella melitensis ATCC 23457
KEGG pathway bmi00020
Organism: Brucella melitensis ATCC 23457 (Prokaryotes > Bacteria > Alphaproteobacteria > Brucella)
Genes are placed on KEGG's reference pathway by orthology. The organism may not use every step.
Class: Metabolism > Carbohydrate metabolism

The citrate cycle (TCA cycle, Krebs cycle) is an important aerobic pathway for the final steps of the oxidation of carbohydrates and fatty acids. The cycle starts with acetyl-CoA, the activated form of acetate, derived from glycolysis and pyruvate oxidation for carbohydrates and from beta oxidation of fatty acids. The two-carbon acetyl group in acetyl-CoA is transferred to the four-carbon compound of oxaloacetate to form the six-carbon compound of citrate. In a series of reactions two carbons in citrate are oxidized to CO2 and the reaction pathway supplies NADH for use in the oxidative phosphorylation and other metabolic processes. The pathway also supplies important precursor metabolites including 2-oxoglutarate. At the end of the cycle the remaining four-carbon part is transformed back to oxaloacetate. According to the genome sequence data, many organisms seem to lack genes for the full cycle, but contain genes for specific segments.

Citrate cycle (TCA cycle, Krebs cycle) (module M00009, complete in this genome):
(1) Acetyl-CoA + Oxaloacetate <=> Citrate. Citrate + CoA <=> Acetyl-CoA + H2O + Oxaloacetate (R00351, EC 2.3.3.1). Catalysed by citrate synthase: gltA (BMEA_A1192).
(2) Citrate <=> Isocitrate. Citrate <=> cis-Aconitate + H2O (R01325, EC 4.2.1.3). Catalysed by aconitate hydratase A / 2-methylisocitrate dehydratase: acnA (BMEA_A0098). Then: Isocitrate <=> cis-Aconitate + H2O (R01900, EC 4.2.1.3). Catalysed by aconitate hydratase A / 2-methylisocitrate dehydratase: acnA. Alternatively: Citrate <=> Isocitrate (R01324, EC 4.2.1.3). Catalysed by aconitate hydratase A / 2-methylisocitrate dehydratase: acnA.
(3) Isocitrate => 2-Oxoglutarate. Isocitrate + NADP+ <=> Oxalosuccinate + NADPH + H+ (R01899, EC 1.1.1.42). Catalysed by isocitrate dehydrogenase: BMEA_A1243. Then: Oxalosuccinate <=> 2-Oxoglutarate + CO2 (R00268, EC 1.1.1.42). Catalysed by isocitrate dehydrogenase: BMEA_A1243. Alternatively: Isocitrate + NADP+ <=> 2-Oxoglutarate + CO2 + NADPH + H+ (R00267, EC 1.1.1.42). Catalysed by isocitrate dehydrogenase: BMEA_A1243.
(4) 2-Oxoglutarate + Enzyme N6-(lipoyl)lysine => [Dihydrolipoyllysine-residue succinyltransferase] S-succinyldihydrolipoyllysine. 2-Oxoglutarate + Thiamin diphosphate <=> 3-Carboxy-1-hydroxypropyl-ThPP + CO2 (R00621, EC 1.2.4.2). Catalysed by 2-oxoglutarate dehydrogenase E1 component: sucA (BMEA_A1980). Then: 3-Carboxy-1-hydroxypropyl-ThPP + Enzyme N6-(lipoyl)lysine <=> [Dihydrolipoyllysine-residue succinyltransferase] S-succinyldihydrolipoyllysine + Thiamin diphosphate (R03316, EC 1.2.4.2). Catalysed by 2-oxoglutarate dehydrogenase E1 component: sucA. Alternatively: 2-Oxoglutarate + Enzyme N6-(lipoyl)lysine <=> [Dihydrolipoyllysine-residue succinyltransferase] S-succinyldihydrolipoyllysine + CO2 (R01700, EC 1.2.4.2). Catalysed by 2-oxoglutarate dehydrogenase E1 component: sucA.
(5) [Dihydrolipoyllysine-residue succinyltransferase] S-succinyldihydrolipoyllysine <=> Succinyl-CoA + Enzyme N6-(dihydrolipoyl)lysine. Succinyl-CoA + Enzyme N6-(dihydrolipoyl)lysine <=> CoA + [Dihydrolipoyllysine-residue succinyltransferase] S-succinyldihydrolipoyllysine (R02570, EC 2.3.1.61). Catalysed by 2-oxoglutarate dehydrogenase E2 component (dihydrolipoamide succinyltransferase): sucB (BMEA_A1979).
(6) Enzyme N6-(dihydrolipoyl)lysine <=> Enzyme N6-(lipoyl)lysine. Enzyme N6-(dihydrolipoyl)lysine + NAD+ <=> Enzyme N6-(lipoyl)lysine + NADH + H+ (R07618, EC 1.8.1.4). Catalysed by dihydrolipoyl dehydrogenase: lpdA (BMEA_A1171), lpdA (BMEA_A1975), lpdA (BMEA_B0500).
(7) Succinyl-CoA <=> Succinate. ATP + Succinate + CoA <=> ADP + Orthophosphate + Succinyl-CoA (R00405, EC 6.2.1.5). Catalysed by succinyl-CoA synthetase alpha subunit: BMEA_A1982; succinyl-CoA synthetase beta subunit: BMEA_A1983. Alternatively: Succinyl-CoA + Acetate <=> Acetyl-CoA + Succinate (R10343, EC 2.8.3.18). Catalysed by succinyl-CoA:acetate CoA-transferase: BMEA_A1099.
(8) Succinate <=> Fumarate. Quinone + Succinate <=> Hydroquinone + Fumarate (R02164, EC 1.3.5.1). Catalysed by succinate dehydrogenase flavoprotein subunit: sdhA (BMEA_A1956); succinate dehydrogenase iron-sulfur subunit: BMEA_A1955; succinate dehydrogenase cytochrome b subunit: sdhC (BMEA_A1958); succinate dehydrogenase membrane anchor subunit: sdhD (BMEA_A1957).
(9) Fumarate <=> (S)-Malate. (S)-Malate <=> Fumarate + H2O (R01082, EC 4.2.1.2). Catalysed by fumarate hydratase, class I: BMEA_A0995; fumarate hydratase, class II: fumC (BMEA_B0192).
(10) (S)-Malate <=> Oxaloacetate. (S)-Malate + NAD+ <=> Oxaloacetate + NADH + H+ (R00342, EC 1.1.1.37). Catalysed by malate dehydrogenase: mdh (BMEA_A1984).

Pyruvate oxidation, pyruvate => acetyl-CoA (module M00307, complete in this genome):
(1) Pyruvate + Thiamin diphosphate => 2-(alpha-Hydroxyethyl)thiamine diphosphate. Pyruvate + Thiamin diphosphate <=> 2-(alpha-Hydroxyethyl)thiamine diphosphate + CO2 (R00014, EC 1.2.4.1). Catalysed by pyruvate dehydrogenase E1 component subunit alpha: pdhA (BMEA_A1174); pyruvate dehydrogenase E1 component subunit beta: BMEA_A1173.
(2) 2-(alpha-Hydroxyethyl)thiamine diphosphate + Enzyme N6-(lipoyl)lysine <=> [Dihydrolipoyllysine-residue acetyltransferase] S-acetyldihydrolipoyllysine + Thiamin diphosphate (R03270, EC 1.2.4.1). Catalysed by pyruvate dehydrogenase E1 component subunit alpha: pdhA; pyruvate dehydrogenase E1 component subunit beta: BMEA_A1173.
(3) [Dihydrolipoyllysine-residue acetyltransferase] S-acetyldihydrolipoyllysine <=> Acetyl-CoA + Enzyme N6-(dihydrolipoyl)lysine. Acetyl-CoA + Enzyme N6-(dihydrolipoyl)lysine <=> CoA + [Dihydrolipoyllysine-residue acetyltransferase] S-acetyldihydrolipoyllysine (R02569, EC 2.3.1.12). Catalysed by pyruvate dehydrogenase E2 component (dihydrolipoyllysine-residue acetyltransferase): BMEA_A1172, BMEA_B0035.
- Alternative to steps 1-3: Pyruvate => Acetyl-CoA. Pyruvate + CoA + NAD+ <=> Acetyl-CoA + CO2 + NADH + H+ (R00209, EC 1.2.1.104). Catalysed by pyruvate dehydrogenase E1 component subunit alpha: pdhA; pyruvate dehydrogenase E1 component subunit beta: BMEA_A1173; dihydrolipoyl dehydrogenase: lpdA; pyruvate dehydrogenase E2 component (dihydrolipoyllysine-residue acetyltransferase): BMEA_A1172, BMEA_B0035.
(4) Enzyme N6-(dihydrolipoyl)lysine <=> Enzyme N6-(lipoyl)lysine. Reaction R07618 (lpdA), as in step 6 of module M00009.

Further reactions:
- Pyruvate => Oxaloacetate. ATP + Pyruvate + HCO3- <=> ADP + Orthophosphate + Oxaloacetate (R00344, EC 6.4.1.1). Catalysed by pyruvate carboxylase: pyc (BMEA_A1831).

Compounds on the reference map, across all species:
Pyruvate; Acetyl-CoA; 2-Oxoglutarate; Oxaloacetate; Succinate; Thiamin diphosphate; Phosphoenolpyruvate; Succinyl-CoA; Fumarate; (S)-Malate; Citrate; Isocitrate; cis-Aconitate; 2-(alpha-Hydroxyethyl)thiamine diphosphate; Oxalosuccinate; 3-Carboxy-1-hydroxypropyl-ThPP; Enzyme N6-(lipoyl)lysine; Enzyme N6-(dihydrolipoyl)lysine; [Dihydrolipoyllysine-residue succinyltransferase] S-succinyldihydrolipoyllysine; [Dihydrolipoyllysine-residue acetyltransferase] S-acetyldihydrolipoyllysine

Modules complete in this genome:
- Citrate cycle, first carbon oxidation, oxaloacetate => 2-oxoglutarate (M00010)
- Citrate cycle, second carbon oxidation, 2-oxoglutarate => oxaloacetate (M00011)
- Citrate cycle (TCA cycle, Krebs cycle) (M00009)
- Pyruvate oxidation, pyruvate => acetyl-CoA (M00307)

Related pathways:
- Glycolysis / Gluconeogenesis; Ascorbate and aldarate metabolism; Fatty acid biosynthesis; Fatty acid degradation; Oxidative phosphorylation; Arginine biosynthesis; Alanine, aspartate and glutamate metabolism; Valine, leucine and isoleucine degradation; Tyrosine metabolism; D-Amino acid metabolism; Glyoxylate and dicarboxylate metabolism
